One subsystem of S72_minglc_871_04-11-2021 (andreas-wagner-uzh/community-assembly-2022), a genome-scale metabolic model of an organism or community that the file does not name: 775 reactions (part 1 of 3).
The model file names no subsystems; reactions are grouped by the subsystem or pathway that their identifiers have in BiGG, VMH, KEGG or MetaCyc, so a group may be only a fragment of its pathway.

1. ijo1366_T_ECOLI_1392_14GLUCANtexi
   14glucan [extracellular space] -> 14glucan [periplasm]

2. ijo1366_T_ECOLI_1393_14GLUCANabcpp
   14glucan [periplasm] + H2O [cytosol] + ATP [cytosol] -> 14glucan [cytosol] + ADP [cytosol] + Phosphate [cytosol] + H+ [cytosol]

3. ijo1366_T_ECOLI_2034_SULFACtex
   sulfac [extracellular space] <-> sulfac [periplasm]

4. ijo1366_T_ECOLI_1633_SULFACabcpp
   H2O [cytosol] + ATP [cytosol] + sulfac [periplasm] -> ADP [cytosol] + Phosphate [cytosol] + H+ [cytosol] + Sulfoacetate [cytosol]

5. ECOLI_1464_ACOLIPAtex_nottransport
   acolipa [periplasm] -> acolipa [extracellular space]

6. ijo1366_T_ECOLI_1935_MALDtex
   D-Malate [extracellular space] <-> D-Malate [periplasm]

7. ijo1366_T_ECOLI_1367_MALDt2_2pp
   2 H+ [periplasm] + D-Malate [periplasm] -> 2 H+ [cytosol] + mal-D [cytosol]

8. ijo1366_T_ECOLI_1818_GLYCAtex
   Glycerate [extracellular space] <-> Glycerate [periplasm]

9. ijo1366_T_ECOLI_1819_GLYCAt2rpp
   H+ [periplasm] + Glycerate [periplasm] <-> H+ [cytosol] + glyc-R [cytosol]

10. ijo1366_T_ECOLI_1544_CTBTabcpp
   H2O [cytosol] + ATP [cytosol] + 4-(Trimethylammonio)but-2-enoate [periplasm] -> ADP [cytosol] + Phosphate [cytosol] + H+ [cytosol] + 4-(Trimethylammonio)but-2-enoate [cytosol]

11. ijo1366_T_ECOLI_1677_CTBTt2rpp
   H+ [periplasm] + 4-(Trimethylammonio)but-2-enoate [periplasm] <-> H+ [cytosol] + 4-(Trimethylammonio)but-2-enoate [cytosol]

12. ijo1366_T_ECOLI_1603_PA181abcpp
   H2O [cytosol] + ATP [cytosol] + 1,2-dioctadec-11-enoyl-sn-glycerol 3-phosphate [cytosol] -> ADP [cytosol] + Phosphate [cytosol] + H+ [cytosol] + pa181 [periplasm]

13. ijo1366_T_ECOLI_1693_DAMPtex
   dAMP [extracellular space] <-> dAMP [periplasm]

14. ijo1366_T_ECOLI_1997_ORNtex
   2,5-Diaminopentanoate [extracellular space] <-> 2,5-Diaminopentanoate [periplasm]

15. ijo1366_T_ECOLI_1596_ORNabcpp
   H2O [cytosol] + ATP [cytosol] + 2,5-Diaminopentanoate [periplasm] -> ADP [cytosol] + Phosphate [cytosol] + H+ [cytosol] + orn [cytosol]

16. ijo1366_T_ECOLI_1996_PTRCORNt7pp
   ptrc [periplasm] + orn [cytosol] <-> Putrescine [cytosol] + 2,5-Diaminopentanoate [periplasm]

17. ijo1366_T_ECOLI_1510_ARGORNt7pp
   arg-L [periplasm] + orn [cytosol] <-> L-Arginine [cytosol] + 2,5-Diaminopentanoate [periplasm]

18. ijo1366_T_ECOLI_1507_ARGt3pp
   L-Arginine [cytosol] + H+ [periplasm] -> arg-L [periplasm] + H+ [cytosol]

19. ijo1366_T_ECOLI_1508_ARGtex
   arg-L [extracellular space] <-> arg-L [periplasm]

20. ijo1366_T_ECOLI_1509_ARGabcpp
   H2O [cytosol] + ATP [cytosol] + arg-L [periplasm] -> ADP [cytosol] + Phosphate [cytosol] + L-Arginine [cytosol] + H+ [cytosol]

21. ijo1366_T_ECOLI_1476_ARGAGMt7pp
   arg-L [periplasm] + agm [cytosol] <-> L-Arginine [cytosol] + agm [periplasm]

22. ijo1366_T_ECOLI_1477_AGMtex
   agm [extracellular space] <-> agm [periplasm]

23. ijo1366_T_ECOLI_1763_FUMtex
   Fumarate [extracellular space] <-> Fumarate [periplasm]

24. ijo1366_T_ECOLI_1764_FUMt2_2pp
   2 H+ [periplasm] + Fumarate [periplasm] -> 2 H+ [cytosol] + fum [cytosol]

25. T_ECOLI_1766_SUCFUMtpp
   Succinate [cytosol] + Fumarate [periplasm] <-> succ [periplasm] + fum [cytosol]

26. ijo1366_T_ECOLI_2032_SUCCtex
   Succinate [extracellular space] <-> succ [periplasm]

27. ijo1366_T_ECOLI_1373_SUCCt2_2pp
   succ [periplasm] + 2 H+ [periplasm] -> Succinate [cytosol] + 2 H+ [cytosol]

28. ijo1366_T_ECOLI_2031_TARTRt7pp
   Succinate [cytosol] + tartr-L [periplasm] <-> succ [periplasm] + tartr-L [cytosol]

29. ijo1366_T_ECOLI_1377_SUCCt2_3pp
   succ [periplasm] + 3 H+ [periplasm] -> Succinate [cytosol] + 3 H+ [cytosol]

30. ijo1366_T_ECOLI_1879_SUCCt3pp
   Succinate [cytosol] + H+ [periplasm] -> succ [periplasm] + H+ [cytosol]

31. ijo1366_T_ECOLI_1658_CITt7pp
   Succinate [cytosol] + cit [periplasm] -> succ [periplasm] + Citrate [cytosol]

32. Citrate transport out via proton antiport (periplasm)
   H+ [periplasm] + Citrate [cytosol] -> H+ [cytosol] + cit [periplasm]

33. ijo1366_T_ECOLI_1657_CITtex
   cit [extracellular space] <-> cit [periplasm]

34. ijo1366_T_ECOLI_1765_FUMt2_3pp
   3 H+ [periplasm] + Fumarate [periplasm] -> 3 H+ [cytosol] + fum [cytosol]

35. ijo1366_T_ECOLI_1940_MALTPTtexi
   maltpt [extracellular space] -> maltpt [periplasm]

36. ijo1366_T_ECOLI_1584_MALTPTabcpp
   H2O [cytosol] + ATP [cytosol] + maltpt [periplasm] -> ADP [cytosol] + Phosphate [cytosol] + H+ [cytosol] + Maltopentaose [cytosol]

37. ijo1366_T_ECOLI_1410_2AGPE181tipp
   2agpe181 [periplasm] -> 2-Acyl-sn-glycero-3-phosphoethanolamine (n-C18:1) [cytosol]

38. ijo1366_T_ECOLI_1426_2AGPA160tipp
   2hdecg3p [periplasm] -> 2-hexadecanoyl-sn-glycerol 3-phosphate [cytosol]

39. ijo1366_T_ECOLI_2022_SBTtex
   Sorbitol [extracellular space] <-> Sorbitol [periplasm]

40. ijo1366_T_ECOLI_2001_SBTptspp
   Phosphoenolpyruvate [cytosol] + Sorbitol [periplasm] -> Pyruvate [cytosol] + sbt6p [cytosol]

41. ijo1366_T_ECOLI_1874_PYRt2rpp
   pyr [periplasm] + H+ [periplasm] <-> Pyruvate [cytosol] + H+ [cytosol]

42. ijo1366_T_ECOLI_2009_PPALtpp
   Propanal [cytosol] <-> Propanal [periplasm]

43. ijo1366_T_ECOLI_2010_PPALtex
   ppal [extracellular space] <-> Propanal [periplasm]

44. ijo1366_T_ECOLI_2014_PROGLYtex
   progly [extracellular space] <-> progly [periplasm]

45. ijo1366_T_ECOLI_1628_PROGLYabcpp
   H2O [cytosol] + ATP [cytosol] + progly [periplasm] -> ADP [cytosol] + Phosphate [cytosol] + H+ [cytosol] + L-Prolinylglycine [cytosol]

46. ijo1366_T_ECOLI_1737_FE3DCITtonex
   H+ [periplasm] + fe3dcit [extracellular space] -> H+ [cytosol] + fe3dcit [periplasm]

47. ijo1366_T_ECOLI_1553_FE3DCITabcpp
   H2O [cytosol] + ATP [cytosol] + fe3dcit [periplasm] -> ADP [cytosol] + Phosphate [cytosol] + H+ [cytosol] + 2 Citrate [cytosol] + fe3 [cytosol]

48. ijo1366_T_ECOLI_2064_UREAtex
   urea [extracellular space] <-> urea [periplasm]

49. ijo1366_T_ECOLI_2065_UREAtpp
   urea [periplasm] <-> urea [cytosol]

50. ijo1366_T_ECOLI_1998_OROTtex
   orot [extracellular space] <-> orot [periplasm]

51. ijo1366_T_ECOLI_1372_OROTt2_2pp
   2 H+ [periplasm] + orot [periplasm] -> 2 H+ [cytosol] + orot [cytosol]

52. ijo1366_T_ECOLI_1460_ACMUMtex
   acmum [extracellular space] -> acmum [periplasm]

53. ijo1366_T_ECOLI_1461_ACMUMptspp
   Phosphoenolpyruvate [cytosol] + acmum [periplasm] -> Pyruvate [cytosol] + N-acetylmuramate 6-phosphate [cytosol]

54. ijo1366_T_ECOLI_1929_LCTStex
   lcts [extracellular space] <-> LACT [periplasm]

55. ijo1366_T_ECOLI_1853_LCTStpp
   H+ [periplasm] + LACT [periplasm] <-> H+ [cytosol] + LACT [cytosol]

56. ijo1366_T_ECOLI_1852_LCTSt3ipp
   H+ [periplasm] + LACT [cytosol] -> H+ [cytosol] + LACT [periplasm]

57. ijo1366_T_ECOLI_1903_H2St1pp
   H2S [cytosol] -> h2s [periplasm]

58. ijo1366_T_ECOLI_1904_H2Stex
   h2s [extracellular space] <-> h2s [periplasm]

59. ijo1366_T_ECOLI_1957_MMETtex
   mmet [extracellular space] <-> mmet [periplasm]

60. ijo1366_T_ECOLI_1860_MMETt2pp
   H+ [periplasm] + mmet [periplasm] -> H+ [cytosol] + mmet [cytosol]

61. ijo1366_T_ECOLI_1947_MANGLYCtex
   manglyc [extracellular space] <-> manglyc [periplasm]

62. ijo1366_T_ECOLI_1948_MANGLYCptspp
   Phosphoenolpyruvate [cytosol] + manglyc [periplasm] -> Pyruvate [cytosol] + 2(alpha-D-Mannosyl-6-phosphate)-D-glycerate [cytosol]

63. ijo1366_T_ECOLI_1761_FUCtex
   fuc-L [extracellular space] <-> fuc-L [periplasm]

64. ijo1366_T_ECOLI_1762_FUCtpp
   H+ [periplasm] + fuc-L [periplasm] <-> H+ [cytosol] + fuc-L [cytosol]

65. ijo1366_T_ECOLI_1800_GLCNtex
   glcn [extracellular space] <-> glcn [periplasm]

66. ijo1366_T_ECOLI_1801_GLCNt2rpp
   H+ [periplasm] + glcn [periplasm] <-> H+ [cytosol] + glcn [cytosol]

67. ijo1366_T_ECOLI_2033_SUCRtex
   sucr [extracellular space] <-> sucr [periplasm]

68. ijo1366_T_ECOLI_2002_SUCptspp
   Phosphoenolpyruvate [cytosol] + sucr [periplasm] -> Pyruvate [cytosol] + suc6p [cytosol]

69. ijo1366_T_ECOLI_1543_CRNabcpp
   H2O [cytosol] + ATP [cytosol] + crn [periplasm] -> ADP [cytosol] + Phosphate [cytosol] + H+ [cytosol] + crn [cytosol]

70. ijo1366_T_ECOLI_1674_CRNt2rpp
   H+ [periplasm] + crn [periplasm] <-> H+ [cytosol] + crn [cytosol]

71. ijo1366_T_ECOLI_2007_PNTOtex
   pnto-R [extracellular space] <-> pnto-R [periplasm]

72. ijo1366_T_ECOLI_1969_PNTOt4pp
   pnto-R [periplasm] + na1 [periplasm] -> pnto-R [cytosol] + na1 [cytosol]

73. ijo1366_T_ECOLI_1864_NAt3pp
   H+ [periplasm] + na1 [cytosol] -> H+ [cytosol] + na1 [periplasm]

74. ijo1366_T_ECOLI_1813_GLYt4pp
   gly [periplasm] + na1 [periplasm] -> Glycine [cytosol] + na1 [cytosol]

75. ijo1366_GLYt2pp_copy2
   gly [periplasm] + H+ [periplasm] <-> Glycine [cytosol] + H+ [cytosol]

76. ijo1366_T_ECOLI_1369_NAt3_2pp
   2 H+ [periplasm] + na1 [cytosol] -> 2 H+ [cytosol] + na1 [periplasm]

77. ijo1366_T_ECOLI_1810_GLUt4pp
   glu-L [periplasm] + na1 [periplasm] -> L-Glutamate [cytosol] + na1 [cytosol]

78. ijo1366_T_ECOLI_1809_GLUt2rpp
   glu-L [periplasm] + H+ [periplasm] <-> L-Glutamate [cytosol] + H+ [cytosol]

79. ijo1366_T_ECOLI_1440_GLUABUTt7pp
   glu-L [periplasm] + 4abut [cytosol] <-> L-Glutamate [cytosol] + 4abut [periplasm]

80. ijo1366_T_ECOLI_1442_ABUTt2pp
   H+ [periplasm] + 4abut [periplasm] -> H+ [cytosol] + 4abut [cytosol]

81. ijo1366_T_ECOLI_1441_ABUTtex
   4abut [extracellular space] <-> 4abut [periplasm]

82. ijo1366_T_ECOLI_1375_NAt3_1p5pp
   3 H+ [periplasm] + 2 na1 [cytosol] -> 3 H+ [cytosol] + 2 na1 [periplasm]

83. ijo1366_T_ECOLI_1972_SERt4pp
   ser-L [periplasm] + na1 [periplasm] -> L-Serine [cytosol] + na1 [cytosol]

84. ijo1366_T_ECOLI_1877_SERt2rpp
   ser-L [periplasm] + H+ [periplasm] <-> L-Serine [cytosol] + H+ [cytosol]

85. ijo1366_T_ECOLI_1647_CAt6pp
   Ca2+ [cytosol] + na1 [periplasm] <-> ca2 [periplasm] + na1 [cytosol]

86. ijo1366_T_ECOLI_1648_CA2tex
   ca2 [extracellular space] <-> ca2 [periplasm]

87. ijo1366_T_ECOLI_1448_ACt4pp
   ac [periplasm] + na1 [periplasm] -> Acetate [cytosol] + na1 [cytosol]

88. ijo1366_T_ECOLI_1447_ACt2rpp
   ac [periplasm] + H+ [periplasm] <-> Acetate [cytosol] + H+ [cytosol]

89. ijo1366_T_ECOLI_1827_GLYCLTt4pp
   glyclt [periplasm] + na1 [periplasm] -> glyclt [cytosol] + na1 [cytosol]

90. ijo1366_T_ECOLI_1826_GLYCLTt2rpp
   H+ [periplasm] + glyclt [periplasm] <-> H+ [cytosol] + glyclt [cytosol]

91. ijo1366_T_ECOLI_1971_PROt4pp
   pro-L [periplasm] + na1 [periplasm] -> L-Proline [cytosol] + na1 [cytosol]

92. ijo1366_T_ECOLI_1871_PROt2rpp
   H+ [periplasm] + pro-L [periplasm] <-> H+ [cytosol] + L-Proline [cytosol]

93. ijo1366_T_ECOLI_1970_PPAt4pp
   ppa [periplasm] + na1 [periplasm] -> ppa [cytosol] + na1 [cytosol]

94. ijo1366_T_ECOLI_1973_THRt4pp
   thr-L [periplasm] + na1 [periplasm] -> L-Threonine [cytosol] + na1 [cytosol]

95. ijo1366_T_ECOLI_1880_THRt2pp
   H+ [periplasm] + L-Threonine [cytosol] -> H+ [cytosol] + thr-L [periplasm]

96. ijo1366_T_ECOLI_1636_THRabcpp
   H2O [cytosol] + ATP [cytosol] + thr-L [periplasm] -> ADP [cytosol] + Phosphate [cytosol] + H+ [cytosol] + L-Threonine [cytosol]

97. ijo1366_T_ECOLI_1881_THRt2rpp
   H+ [periplasm] + thr-L [periplasm] <-> H+ [cytosol] + L-Threonine [cytosol]

98. ijo1366_T_ECOLI_2039_THRtex
   thr-L [extracellular space] <-> thr-L [periplasm]

99. ijo1366_T_ECOLI_1918_INOSTt4pp
   inost [periplasm] + na1 [periplasm] -> inost [cytosol] + na1 [cytosol]

100. ijo1366_T_ECOLI_1487_ALAt4pp
   L-Alanine [periplasm] + na1 [periplasm] -> L-Alanine [cytosol] + na1 [cytosol]

101. ijo1366_ALAt2pp_copy2
   L-Alanine [periplasm] + H+ [periplasm] <-> L-Alanine [cytosol] + H+ [cytosol]

102. ijo1366_T_ECOLI_1806_GLCUR1Ptex
   glcur1p [extracellular space] <-> glcur1p [periplasm]

103. ijo1366_T_ECOLI_1785_GALTtex
   galt [extracellular space] <-> galt [periplasm]

104. ijo1366_T_ECOLI_1786_GALTptspp
   Phosphoenolpyruvate [cytosol] + galt [periplasm] -> Pyruvate [cytosol] + galt1p [cytosol]

105. ijo1366_T_ECOLI_1772_G3PStex
   g3ps [extracellular space] <-> g3ps [periplasm]

106. ijo1366_T_ECOLI_1563_G3PSabcpp
   H2O [cytosol] + ATP [cytosol] + g3ps [periplasm] -> ADP [cytosol] + Phosphate [cytosol] + H+ [cytosol] + g3ps [cytosol]

107. T_ECOLI_254_DM_4HBA
   4hba [cytosol] -> 4hba [extracellular space]

108. ijo1366_T_ECOLI_1615_PG161abcpp
   H2O [cytosol] + ATP [cytosol] + Phosphatidylglycerol (dihexadec-9-enoyl, n-C16:1) [cytosol] -> ADP [cytosol] + Phosphate [cytosol] + H+ [cytosol] + pg161 [periplasm]

109. ijo1366_T_ECOLI_1457_ACGAM1Ptex
   acgam1p [extracellular space] <-> acgam1p [periplasm]

110. ijo1366_T_ECOLI_2074_Zn2tex
   zn2 [extracellular space] <-> Zn2+ [periplasm]

111. ijo1366_T_ECOLI_1642_ZNabcpp
   H2O [cytosol] + ATP [cytosol] + Zn2+ [periplasm] -> ADP [cytosol] + Phosphate [cytosol] + Zn2+ [cytosol] + H+ [cytosol]

112. ijo1366_T_ECOLI_1896_ZN2t3pp
   Zn2+ [cytosol] + H+ [periplasm] -> Zn2+ [periplasm] + H+ [cytosol]

113. ijo1366_T_ECOLI_2075_ZN2tpp
   Zn2+ [periplasm] -> Zn2+ [cytosol]

114. ijo1366_T_ECOLI_1641_ZN2abcpp
   H2O [cytosol] + ATP [cytosol] + Zn2+ [cytosol] -> ADP [cytosol] + Phosphate [cytosol] + Zn2+ [periplasm] + H+ [cytosol]

115. ijo1366_T_ECOLI_1723_ETHAtex
   etha [extracellular space] <-> etha [periplasm]

116. ijo1366_T_ECOLI_1724_ETHAt2pp
   H+ [periplasm] + etha [periplasm] -> H+ [cytosol] + etha [cytosol]

117. ijo1366_T_ECOLI_1598_PA140abcpp
   H2O [cytosol] + ATP [cytosol] + 1,2-ditetradecanoyl-sn-glycerol 3-phosphate [cytosol] -> ADP [cytosol] + Phosphate [cytosol] + H+ [cytosol] + pa140 [periplasm]

118. ijo1366_T_ECOLI_1414_2AGPG160tipp
   2agpg160 [periplasm] -> 2-Acyl-sn-glycero-3-phosphoglycerol (n-C16:0) [cytosol]

119. ijo1366_T_ECOLI_1455_ACGAtex
   acgam [extracellular space] <-> acgam [periplasm]

120. ijo1366_T_ECOLI_1456_ACGAptspp
   Phosphoenolpyruvate [cytosol] + acgam [periplasm] -> Pyruvate [cytosol] + acgam6p [cytosol]

121. ijo1366_T_ECOLI_1725_ETHSO3tex
   ethso3 [extracellular space] <-> ethso3 [periplasm]

122. ijo1366_T_ECOLI_1550_ETHSO3abcpp
   H2O [cytosol] + ATP [cytosol] + ethso3 [periplasm] -> ADP [cytosol] + Phosphate [cytosol] + H+ [cytosol] + Ethanesulfonate [cytosol]

123. ijo1366_T_ECOLI_1750_FORtex
   for [extracellular space] <-> for [periplasm]

124. ECOLI_1752_FDH4pp_nottransport
   for [periplasm] + 2 H+ [cytosol] + Q [cytosol] -> CO2 [cytosol] + H+ [periplasm] + QH2 [cytosol]

125. ijo1366_ECOLI_1987_NO3R1bpp_nottransport
   Nitrate [periplasm] + QH2 [cytosol] -> H2O [periplasm] + Nitrite [periplasm] + Q [cytosol]

126. ijo1366_T_ECOLI_1366_NTRIR4pp
   2 H+ [periplasm] + Nitrite [periplasm] + 3 Menaquinol [cytosol] -> 2 H2O [periplasm] + 3 mql7 [cytosol] + nh4 [periplasm]

127. ijo1366_T_ECOLI_1360_HYD2pp
   2 H+ [cytosol] + H2 [cytosol] + mql7 [cytosol] -> 2 H+ [periplasm] + Menaquinol [cytosol]

128. ijo1366_ECOLI_1709_DMSOR1pp_nottransport
   Menaquinol [cytosol] + DMSO [periplasm] -> H2O [periplasm] + Methyl sulfide [periplasm] + mql7 [cytosol]

129. ijo1366_T_ECOLI_1707_DMStex
   dms [extracellular space] <-> Methyl sulfide [periplasm]

130. ijo1366_T_ECOLI_1379_NADH17pp
   NADH [cytosol] + 4 H+ [cytosol] + mql7 [cytosol] -> NAD [cytosol] + 3 H+ [periplasm] + Menaquinol [cytosol]

131. ijo1366_ECOLI_1963_NO3R2bpp_nottransport
   Nitrate [periplasm] + Menaquinol [cytosol] -> H2O [periplasm] + Nitrite [periplasm] + mql7 [cytosol]

132. ijo1366_T_ECOLI_1866_NO2t2rpp
   H+ [periplasm] + Nitrite [periplasm] <-> H+ [cytosol] + no2 [cytosol]

133. ijo1366_T_ECOLI_1984_NO3t7pp
   no2 [cytosol] + Nitrate [periplasm] -> Nitrite [periplasm] + no3 [cytosol]

134. ijo1366_T_ECOLI_1371_NTRIR3pp
   2 H+ [periplasm] + Nitrite [periplasm] + 3 QH2 [cytosol] -> 2 H2O [periplasm] + 3 Q [cytosol] + nh4 [periplasm]

135. ijo1366_ECOLI_1798_GLCDpp_nottransport
   H2O [periplasm] + glc-D [periplasm] + Q [cytosol] -> H+ [periplasm] + glcn [periplasm] + QH2 [cytosol]

136. ijo1366_T_ECOLI_1378_CYTBO3_4pp
   0.5 O2 [cytosol] + 4 H+ [cytosol] + QH2 [cytosol] -> H2O [cytosol] + 4 H+ [periplasm] + Q [cytosol]

137. ijo1366_T_ECOLI_1380_NADH16pp
   NADH [cytosol] + 4 H+ [cytosol] + Q [cytosol] -> NAD [cytosol] + 3 H+ [periplasm] + QH2 [cytosol]

138. ijo1366_T_ECOLI_1365_NO3R1pp
   2 H+ [cytosol] + no3 [cytosol] + QH2 [cytosol] -> H2O [cytosol] + 2 H+ [periplasm] + no2 [cytosol] + Q [cytosol]

139. ijo1366_T_ECOLI_1361_HYD1pp
   2 H+ [cytosol] + H2 [cytosol] + Q [cytosol] -> 2 H+ [periplasm] + QH2 [cytosol]

140. ijo1366_T_ECOLI_1359_CYTBDpp
   0.5 O2 [cytosol] + 2 H+ [cytosol] + QH2 [cytosol] -> H2O [cytosol] + 2 H+ [periplasm] + Q [cytosol]

141. Formate dehydrogenase (quinone-8) (periplasm)
   for [periplasm] + 2 H+ [cytosol] + Q [cytosol] -> co2 [periplasm] + H+ [periplasm] + QH2 [cytosol]

142. ijo1366_T_ECOLI_1985_NO2tex
   no2 [extracellular space] <-> Nitrite [periplasm]

143. ijo1366_T_ECOLI_1364_NO3R2pp
   2 H+ [cytosol] + no3 [cytosol] + Menaquinol [cytosol] -> H2O [cytosol] + 2 H+ [periplasm] + no2 [cytosol] + mql7 [cytosol]

144. ECOLI_1751_FDH5pp_nottransport
   for [periplasm] + 2 H+ [cytosol] + mql7 [cytosol] -> CO2 [cytosol] + H+ [periplasm] + Menaquinol [cytosol]

145. ijo1366_T_ECOLI_1363_CYTBD2pp
   0.5 O2 [cytosol] + 2 H+ [cytosol] + Menaquinol [cytosol] -> H2O [cytosol] + 2 H+ [periplasm] + mql7 [cytosol]

146. Formate Dehydrogenase (menaquinone-8) (periplasm)
   for [periplasm] + 2 H+ [cytosol] + mql7 [cytosol] -> co2 [periplasm] + H+ [periplasm] + Menaquinol [cytosol]

147. ijo1366_ECOLI_1863_TMAOR1pp_nottransport
   H+ [periplasm] + tmao [periplasm] + Menaquinol [cytosol] -> H2O [periplasm] + tma [periplasm] + mql7 [cytosol]

148. ijo1366_T_ECOLI_2043_TMAtex
   tma [extracellular space] <-> tma [periplasm]

149. ijo1366_T_ECOLI_1753_FORt2pp
   for [periplasm] + H+ [periplasm] -> for [cytosol] + H+ [cytosol]

150. ijo1366_T_ECOLI_1749_FORtppi
   for [cytosol] -> for [periplasm]

151. ijo1366_T_ECOLI_1823_GLYC3Ptex
   glyc3p [extracellular space] <-> glyc3p [periplasm]

152. ijo1366_T_ECOLI_1569_GLYC3Pabcpp
   H2O [cytosol] + ATP [cytosol] + glyc3p [periplasm] -> ADP [cytosol] + Phosphate [cytosol] + H+ [cytosol] + Glycerol-3-phosphate [cytosol]

153. ijo1366_T_ECOLI_1824_GLYC3Pt6pp
   Phosphate [cytosol] + glyc3p [periplasm] -> Phosphate [periplasm] + Glycerol-3-phosphate [cytosol]

154. ijo1366_T_ECOLI_1976_NH4tex
   nh4 [extracellular space] <-> nh4 [periplasm]

155. ijo1366_T_ECOLI_1730_FALDtex
   fald [extracellular space] <-> fald [periplasm]

156. ijo1366_T_ECOLI_1731_FALDtpp
   fald [periplasm] <-> Formaldehyde [cytosol]

157. ijo1366_T_ECOLI_2016_PSERtex
   pser-L [extracellular space] <-> pser-L [periplasm]

158. ijo1366_T_ECOLI_1936_MALtex
   mal-L [extracellular space] <-> mal-L [periplasm]

159. ijo1366_T_ECOLI_1376_MALt2_3pp
   3 H+ [periplasm] + mal-L [periplasm] -> 3 H+ [cytosol] + L-Malate [cytosol]

160. L-malate transport out via proton antiport (periplasm)
   H+ [periplasm] + L-Malate [cytosol] -> H+ [cytosol] + mal-L [periplasm]

161. ijo1366_T_ECOLI_1368_MALt2_2pp
   2 H+ [periplasm] + mal-L [periplasm] -> 2 H+ [cytosol] + L-Malate [cytosol]

162. ijo1366_T_ECOLI_1650_CBL1tonex
   H+ [periplasm] + cbl1 [extracellular space] -> H+ [cytosol] + cbl1 [periplasm]

163. ijo1366_T_ECOLI_1525_CBL1abcpp
   H2O [cytosol] + ATP [cytosol] + cbl1 [periplasm] -> ADP [cytosol] + Phosphate [cytosol] + H+ [cytosol] + cbl1 [cytosol]

164. ijo1366_T_ECOLI_1687_CYStex
   cys-L [extracellular space] <-> cys-L [periplasm]

165. ijo1366_T_ECOLI_1549_CYSabcpp
   H2O [cytosol] + ATP [cytosol] + cys-L [periplasm] -> ADP [cytosol] + Phosphate [cytosol] + H+ [cytosol] + L-Cysteine [cytosol]

166. ijo1366_T_ECOLI_1548_CYSabc2pp
   H2O [cytosol] + ATP [cytosol] + L-Cysteine [cytosol] -> ADP [cytosol] + Phosphate [cytosol] + H+ [cytosol] + cys-L [periplasm]

167. ijo1366_T_ECOLI_1686_CYStpp
   L-Cysteine [cytosol] -> cys-L [periplasm]

168. T_ECOLI_1739_FE3HOXUtex
   H+ [periplasm] + fe3hox-un [cytosol] -> H+ [cytosol] + fe3hox-un [periplasm]

169. T_ECOLI_1740_FE3HOXUtpp
   H+ [periplasm] + fe3hox-un [periplasm] -> H+ [cytosol] + fe3hox-un [extracellular space]

170. Fe(III)hydroxamate unloaded secretion (extracellular)
   H+ [periplasm] + fe3hox-un [periplasm] -> H+ [cytosol] + fe3hox-un [extracellular space]

171. ijo1366_T_ECOLI_1779_GALCTtex
   galct-D [extracellular space] <-> galct-D [periplasm]

172. ijo1366_T_ECOLI_1780_GALCTt2rpp
   H+ [periplasm] + galct-D [periplasm] <-> H+ [cytosol] + galct-D [cytosol]

173. ijo1366_T_ECOLI_1685_CYSDtex
   cys-D [extracellular space] <-> D-Cysteine [periplasm]

174. ijo1366_T_ECOLI_1547_CYSDabcpp
   H2O [cytosol] + ATP [cytosol] + D-Cysteine [periplasm] -> ADP [cytosol] + Phosphate [cytosol] + H+ [cytosol] + D-Cysteine [cytosol]

175. ijo1366_T_ECOLI_1828_GMPtex
   gmp [extracellular space] <-> gmp [periplasm]

176. ijo1366_T_ECOLI_1775_GALBDtex
   gal-bD [extracellular space] <-> gal-bD [periplasm]

177. ijo1366_T_ECOLI_1604_PE120abcpp
   H2O [cytosol] + ATP [cytosol] + Phosphatidylethanolamine (didodecanoyl, n-C12:0) [cytosol] -> ADP [cytosol] + Phosphate [cytosol] + H+ [cytosol] + pe120 [periplasm]

178. ijo1366_T_ECOLI_1662_CO2tpp
   co2 [periplasm] <-> CO2 [cytosol]

179. ijo1366_T_ECOLI_2070_XMPtex
   xmp [extracellular space] <-> xmp [periplasm]

180. ijo1366_T_ECOLI_1387_12DGR181tipp
   12dgr181 [periplasm] -> 1,2-Diacyl-sn-glycerol (dioctadec-11-enoyl, n-C18:1) [cytosol]

181. ijo1366_T_ECOLI_1425_2AGPA161tipp
   2hdec9eg3p [periplasm] -> 2-hexadec-9-enoyl-sn-glycerol 3-phosphate [cytosol]

182. ijo1366_T_ECOLI_2018_PYRtex
   Pyruvate [extracellular space] <-> pyr [periplasm]

183. ijo1366_T_ECOLI_2046_TRPtex
   trp-L [extracellular space] <-> trp-L [periplasm]

184. ijo1366_T_ECOLI_1885_TRPt2rpp
   trp-L [periplasm] + H+ [periplasm] <-> L-Tryptophan [cytosol] + H+ [cytosol]

185. ijo1366_T_ECOLI_2015_PSCLYStex
   psclys [extracellular space] <-> psclys [periplasm]

186. ijo1366_T_ECOLI_1872_PSCLYSt2pp
   H+ [periplasm] + psclys [periplasm] -> H+ [cytosol] + Psicoselysine [cytosol]

187. ijo1366_T_ECOLI_1413_2AGPG141tipp
   2agpg141 [periplasm] -> 2-Acyl-sn-glycero-3-phosphoglycerol (n-C14:1) [cytosol]

188. ijo1366_ECOLI_1497_AGM3Pt2pp_nottransport
   H+ [periplasm] + anhgm3p [periplasm] -> H+ [cytosol] + N-Acetyl-D-glucosamine(anhydrous)N-Acetylmuramyl-tripeptide [cytosol]

189. ijo1366_T_ECOLI_1390_12PPDStex
   12ppd-S [extracellular space] <-> 12ppd-S [periplasm]

190. ijo1366_T_ECOLI_1391_12PPDStpp
   12ppd-S [periplasm] <-> 12ppd-S [cytosol]

191. ijo1366_T_ECOLI_2023_DSERtex
   ser-D [extracellular space] <-> ser-D [periplasm]

192. ijo1366_T_ECOLI_1876_DSERt2pp
   H+ [periplasm] + ser-D [periplasm] -> H+ [cytosol] + ser-D [cytosol]

193. ijo1366_T_ECOLI_1622_PGP161abcpp
   H2O [cytosol] + ATP [cytosol] + Phosphatidylglycerophosphate (dihexadec-9-enoyl, n-C16:1) [cytosol] -> ADP [cytosol] + Phosphate [cytosol] + H+ [cytosol] + pgp161 [periplasm]

194. ijo1366_T_ECOLI_1776_GALtex
   gal [extracellular space] <-> gal [periplasm]

195. ijo1366_T_ECOLI_1564_GALabcpp
   H2O [cytosol] + ATP [cytosol] + gal [periplasm] -> ADP [cytosol] + Phosphate [cytosol] + H+ [cytosol] + gal [cytosol]

196. ijo1366_T_ECOLI_1777_GALt2pp
   H+ [periplasm] + gal [periplasm] -> H+ [cytosol] + gal [cytosol]

197. ijo1366_T_ECOLI_1433_3CMPtex
   3'-CMP [extracellular space] <-> 3cmp [periplasm]

198. ijo1366_T_ECOLI_1655_CHLtex
   chol [extracellular space] <-> chol [periplasm]

199. ijo1366_T_ECOLI_1528_CHLabcpp
   H2O [cytosol] + ATP [cytosol] + chol [periplasm] -> ADP [cytosol] + Phosphate [cytosol] + H+ [cytosol] + chol [cytosol]

200. ijo1366_T_ECOLI_1656_CHLt2pp
   H+ [periplasm] + chol [periplasm] -> H+ [cytosol] + chol [cytosol]

201. ijo1366_T_ECOLI_1927_4PEPTtex
   LalaDgluMdapDala [extracellular space] <-> LalaDgluMdapDala [periplasm]

202. ijo1366_ECOLI_1928_4PEPTabcpp_nottransport
   H2O [cytosol] + ATP [cytosol] + LalaDgluMdapDala [periplasm] -> ADP [cytosol] + Phosphate [cytosol] + H+ [cytosol] + L-alanine-D-glutamate-meso-2,6-diaminoheptanedioate-D-alanine [cytosol]

203. ijo1366_T_ECOLI_1453_ACGALtex
   acgal [extracellular space] <-> acgal [periplasm]

204. ijo1366_T_ECOLI_1978_NI2tex
   ni2 [extracellular space] <-> ni2 [periplasm]

205. ijo1366_T_ECOLI_1595_NI2uabcpp
   H2O [cytosol] + ATP [cytosol] + ni2 [periplasm] -> ADP [cytosol] + Phosphate [cytosol] + H+ [cytosol] + ni2 [cytosol]

206. ijo1366_T_ECOLI_1594_NI2abcpp
   H2O [cytosol] + ATP [cytosol] + ni2 [cytosol] -> ADP [cytosol] + Phosphate [cytosol] + H+ [cytosol] + ni2 [periplasm]

207. ijo1366_T_ECOLI_1979_NI2tpp
   ni2 [periplasm] -> ni2 [cytosol]

208. ijo1366_T_ECOLI_1865_NI2t3pp
   H+ [periplasm] + ni2 [cytosol] -> H+ [cytosol] + ni2 [periplasm]

209. ijo1366_T_ECOLI_1726_ETOHtex
   etoh [extracellular space] <-> etoh [periplasm]

210. T_ECOLI_1727_ETOHt2rpp
   H+ [periplasm] + etoh [periplasm] <-> H+ [cytosol] + etoh [cytosol]

211. Ethanol reversible transport via diffusion (periplasm)
   etoh [periplasm] <-> etoh [cytosol]

212. ijo1366_T_ECOLI_1398_23CGMPtex
   23cgmp [extracellular space] <-> 23cgmp [periplasm]

213. ijo1366_T_ECOLI_1597_PA120abcpp
   H2O [cytosol] + ATP [cytosol] + 1,2-didodecanoyl-sn-glycerol 3-phosphate [cytosol] -> ADP [cytosol] + Phosphate [cytosol] + H+ [cytosol] + pa120 [periplasm]

214. T_ECOLI_1115_DM_OXAM
   oxam [cytosol] -> oxam [extracellular space]

215. ijo1366_T_ECOLI_1612_PG140abcpp
   H2O [cytosol] + ATP [cytosol] + Phosphatidylglycerol (ditetradecanoyl, n-C14:0) [cytosol] -> ADP [cytosol] + Phosphate [cytosol] + H+ [cytosol] + pg140 [periplasm]

216. ijo1366_T_ECOLI_1458_ACMANAtex
   acmana [extracellular space] <-> acmana [periplasm]

217. ijo1366_T_ECOLI_1459_ACMANAptspp
   Phosphoenolpyruvate [cytosol] + acmana [periplasm] -> Pyruvate [cytosol] + acmanap [cytosol]

218. ijo1366_T_ECOLI_1419_DDGLCNtex
   2ddglcn [extracellular space] <-> 2ddglcn [periplasm]

219. ijo1366_T_ECOLI_1420_DDGLCNt2rpp
   H+ [periplasm] + 2ddglcn [periplasm] <-> H+ [cytosol] + 2ddglcn [cytosol]

220. ijo1366_T_ECOLI_1773_G6Ptex
   g6p [extracellular space] <-> g6p [periplasm]

221. ijo1366_T_ECOLI_1774_G6Pt6_2pp
   2 Phosphate [cytosol] + g6p [periplasm] -> 2 Phosphate [periplasm] + D-glucose-6-phosphate [cytosol]

222. ijo1366_T_ECOLI_1617_PG181abcpp
   H2O [cytosol] + ATP [cytosol] + Phosphatidylglycerol (dioctadec-11-enoyl, n-C18:1) [cytosol] -> ADP [cytosol] + Phosphate [cytosol] + H+ [cytosol] + pg181 [periplasm]

223. ijo1366_T_ECOLI_1990_O2tex
   o2 [extracellular space] <-> O2 [periplasm]

224. ijo1366_T_ECOLI_1682_CYANtex
   cyan [extracellular space] <-> cyan [periplasm]

225. ijo1366_T_ECOLI_1911_HYXNtex
   hxan [extracellular space] <-> hxan [periplasm]

226. ijo1366_T_ECOLI_1912_HYXNtpp
   hxan [periplasm] <-> HYXN [cytosol]

227. ijo1366_T_ECOLI_1451_ACALDtex
   Acetaldehyde [extracellular space] <-> acald [periplasm]

228. ijo1366_T_ECOLI_1452_ACALDtpp
   acald [periplasm] <-> Acetaldehyde [cytosol]

229. ijo1366_T_ECOLI_1606_PE141abcpp
   H2O [cytosol] + ATP [cytosol] + Phosphatidylethanolamine (ditetradec-7-enoyl, n-C14:1) [cytosol] -> ADP [cytosol] + Phosphate [cytosol] + H+ [cytosol] + pe141 [periplasm]

230. ijo1366_T_ECOLI_1683_CYNTtex
   cynt [extracellular space] <-> cynt [periplasm]

231. ijo1366_T_ECOLI_1684_CYNTt2pp
   H+ [periplasm] + cynt [periplasm] -> H+ [cytosol] + cynt [cytosol]

232. ijo1366_T_ECOLI_1437_HPPPNtex
   3hpppn [extracellular space] <-> 3hpppn [periplasm]

233. ijo1366_T_ECOLI_1438_HPPPNt2rpp
   3hpppn [periplasm] + H+ [periplasm] <-> 3-(3-hydroxy-phenyl)propionate [cytosol] + H+ [cytosol]

234. ijo1366_T_ECOLI_1841_HOMt2pp
   H+ [periplasm] + hom-L [cytosol] -> H+ [cytosol] + hom-L [periplasm]

235. ijo1366_T_ECOLI_1909_HOMtex
   hom-L [extracellular space] <-> hom-L [periplasm]

236. ijo1366_T_ECOLI_1757_FRULYStex
   frulys [extracellular space] <-> frulys [periplasm]

237. ijo1366_T_ECOLI_1758_FRULYSt2pp
   H+ [periplasm] + frulys [periplasm] -> H+ [cytosol] + Fructoselysine [cytosol]

238. ijo1366_T_ECOLI_1787_GALURtex
   galur [extracellular space] <-> galur [periplasm]

239. ijo1366_T_ECOLI_1788_GALURt2rpp
   H+ [periplasm] + galur [periplasm] <-> H+ [cytosol] + galur [cytosol]

240. ijo1366_T_ECOLI_1789_GAMtex
   gam [extracellular space] <-> gam [periplasm]

241. ijo1366_T_ECOLI_1790_GAMptspp
   Phosphoenolpyruvate [cytosol] + gam [periplasm] -> Pyruvate [cytosol] + gam6p [cytosol]

242. ijo1366_T_ECOLI_1804_GLCURtex
   Glucuronate [extracellular space] <-> glcur [periplasm]

243. ijo1366_T_ECOLI_1805_GLCURt2rpp
   H+ [periplasm] + glcur [periplasm] <-> H+ [cytosol] + glcur [cytosol]

244. ijo1366_T_ECOLI_2028_SO3tex
   so3 [extracellular space] <-> so3 [periplasm]

245. ijo1366_T_ECOLI_1908_HIStex
   his-L [extracellular space] <-> his-L [periplasm]

246. ijo1366_T_ECOLI_1840_HISt2rpp
   H+ [periplasm] + his-L [periplasm] <-> H+ [cytosol] + L-Histidine [cytosol]

247. ijo1366_T_ECOLI_1573_HISabcpp
   H2O [cytosol] + ATP [cytosol] + his-L [periplasm] -> ADP [cytosol] + Phosphate [cytosol] + H+ [cytosol] + L-Histidine [cytosol]

248. ijo1366_T_ECOLI_1626_PIuabcpp
   H2O [cytosol] + ATP [cytosol] + Phosphate [periplasm] -> ADP [cytosol] + 2 Phosphate [cytosol] + H+ [cytosol]

249. ijo1366_T_ECOLI_1680_CU2tex
   cu2 [extracellular space] <-> cu2 [periplasm]

250. ijo1366_T_ECOLI_1681_CU2tpp
   cu2 [periplasm] -> cu2 [cytosol]

251. ijo1366_T_ECOLI_1546_CU2abcpp
   H2O [cytosol] + ATP [cytosol] + cu2 [cytosol] -> ADP [cytosol] + Phosphate [cytosol] + H+ [cytosol] + cu2 [periplasm]

252. ijo1366_T_ECOLI_1811_GLYtex
   gly [extracellular space] <-> gly [periplasm]

253. ijo1366_T_ECOLI_1812_GLYt2pp
   gly [periplasm] + H+ [periplasm] -> Glycine [cytosol] + H+ [cytosol]

254. ijo1366_T_ECOLI_2071_XTSNtex
   xtsn [extracellular space] <-> xtsn [periplasm]

255. ijo1366_T_ECOLI_1893_XTSNt2rpp
   H+ [periplasm] + xtsn [periplasm] <-> H+ [cytosol] + xtsn [cytosol]

256. ijo1366_T_ECOLI_2067_VALtex
   val-L [extracellular space] <-> L-Valine [periplasm]

257. ijo1366_T_ECOLI_1891_VALt2rpp
   H+ [periplasm] + L-Valine [periplasm] <-> H+ [cytosol] + L-Valine [cytosol]

258. ijo1366_T_ECOLI_1639_VALabcpp
   H2O [cytosol] + ATP [cytosol] + L-Valine [periplasm] -> ADP [cytosol] + Phosphate [cytosol] + H+ [cytosol] + L-Valine [cytosol]

259. ijo1366_T_ECOLI_1910_HXAtex
   hxa [extracellular space] <-> hxa [periplasm]

260. ijo1366_ECOLI_1533_FACOAL60t2pp_nottransport
   ATP [cytosol] + CoA [cytosol] + H+ [periplasm] + hxa [periplasm] -> PPi [cytosol] + AMP [cytosol] + H+ [cytosol] + hxcoa [cytosol]

261. ijo1366_T_ECOLI_1842_HEXt2rpp
   H+ [periplasm] + hxa [periplasm] <-> H+ [cytosol] + hxa [cytosol]

262. ijo1366_T_ECOLI_1406_2AGPE141tipp
   2agpe141 [periplasm] -> 2-Acyl-sn-glycero-3-phosphoethanolamine (n-C14:1) [cytosol]

263. ijo1366_T_ECOLI_1625_PHEMEabcpp
   H2O [cytosol] + ATP [cytosol] + Heme [cytosol] -> ADP [cytosol] + Phosphate [cytosol] + pheme [periplasm] + H+ [cytosol]

264. ijo1366_T_ECOLI_2005_PHEMEtiex
   pheme [periplasm] -> pheme [extracellular space]

265. ijo1366_T_ECOLI_1400_23DAPPAtex
   23dappa [extracellular space] <-> 23dappa [periplasm]

266. ijo1366_T_ECOLI_1401_23DAPPAt2pp
   H+ [periplasm] + 23dappa [periplasm] -> H+ [cytosol] + 2,3-Diaminopropionate [cytosol]

267. ijo1366_T_ECOLI_1924_L_LACtex
   lac-L [extracellular space] <-> lac-L [periplasm]

268. ijo1366_T_ECOLI_1851_L_LACt2rpp
   H+ [periplasm] + lac-L [periplasm] <-> H+ [cytosol] + lac-L [cytosol]

Subsystem: Transport